Thiamine metabolism in Lactiplantibacillus plantarum
Subsystem of Lactobacillus plantarum strain RI-086 (Tjmoutinho/Lactobacillus), a genome-scale metabolic model of Lactiplantibacillus plantarum. It holds 8 reactions and 7 genes.
The model file names no subsystems; reactions are grouped by the subsystem or pathway that their identifiers have in BiGG, VMH, KEGG or MetaCyc, so a group may be only a fragment of its pathway.

reaction | equation | compartment | EC | gene rule | PMID
rxn00440_c: ATP:thiamine diphosphotransferase | ATP + Thiamin <=> AMP + TPP + H+ | cytosol | 2.7.6.2 | 1590_._367_._peg_._1424 | -
rxn00438_c: ATP:thiamin-phosphate phosphotransferase | ATP + H+ + Thiamine phosphate <=> ADP + TPP | cytosol | 2.7.4.16 | 1590_._367_._peg_._1521 | -
rxn01537_c: Thiamin hydrolase | H2O + Thiamin => H+ + Toxopyrimidine + 4-Methyl-5--2-hydroxyethyl-thiazole | cytosol | 3.5.99.2 | 1590_._367_._peg_._1020 | -
rxn02484_c: ATP:4-amino-5-hydroxymethyl-2-methylpyrimidine 5-phosphotransferase | ATP + Toxopyrimidine <=> ADP + H+ + 4-Amino-5-phosphomethyl-2-methylpyrimidine | cytosol | 2.7.1.49 | 1590_._367_._peg_._1119 | -
rxn03108_c: ATP:4-amino-2-methyl-5-phosphomethylpyrimidine phosphotransferase | ATP + H+ + 4-Amino-5-phosphomethyl-2-methylpyrimidine <=> ADP + 4-Amino-2-methyl-5-diphosphomethylpyrimidine | cytosol | 2.7.4.7 | 1590_._367_._peg_._1119 | -
rxn02305_c: 2-methyl-4-amino-5-hydroxymethylpyrimidine-diphosphate:4-methyl-5-(2-phosphoethyl)-thiazole 2-methyl-4-aminopyridine-5-methenyltransferase | 4-Methyl-5--2-phosphoethyl-thiazole + 4-Amino-2-methyl-5-diphosphomethylpyrimidine <=> PPi + Thiamine phosphate | cytosol | 2.5.1.3 | 1590_._367_._peg_._1118 | -
rxn03075_c: ATP:4-methyl-5-(2-hydroxyethyl)-thiazole 2-phosphotransferase | ATP + 4-Methyl-5--2-hydroxyethyl-thiazole <=> ADP + H+ + 4-Methyl-5--2-phosphoethyl-thiazole | cytosol | 2.7.1.50 | 1590_._367_._peg_._1120 | -
rxn03909_c: 1-Deoxy-D-xylulose-5-phosphate pyruvate-lyase (carboxylating) | Pyruvate + H+ + Glyceraldehyde3-phosphate => CO2 + 1-deoxy-D-xylulose5-phosphate | cytosol | 2.2.1.7 | 1590_._367_._peg_._2555 | -